tarmodooiiiuuu (hongzhonglu/AlphaGEM): genome-scale metabolic model of Saccharomyces cerevisiae S288C
File tarmodooiiiuuu.yml in the GitHub repository hongzhonglu/AlphaGEM.

The model has 3271 reactions, 2562 metabolites and 666 genes. Metabolites by compartment: cytosol 790, mitochondrion 320, extracellular space 268, erm 238, mitochondrial membrane 145, lp 144, er 130, ce 117, vm 86, nucleus 77, gm 71, compartment p 65, Golgi apparatus 61, vacuole 50.

Subsystems (reactions, genes):
- Glycerolipid metabolism: 306, 16
- Exchange reaction: 264, 0
- Glycerophospholipid metabolism: 227, 23
- Transport [c, e]: 213, 44
- SLIME reaction: 188, 0
- Inositol phosphate metabolism: 170, 12
- Transport [c, m]: 118, 21
- Sphingoglycolipid metabolism: 90, 4
- Purine metabolism: 79, 41
- Transport [erm, lp]: 78, 0
- Sphingolipid metabolism: 74, 6
- Transport [c, erm]: 71, 1
- Transport [ce, erm]: 60, 2
- Pyrimidine metabolism: 54, 29
- Transport [c, v]: 48, 13
- Transport [c, n]: 48, 0
- Transport [er, g]: 41, 1
- Transport [erm, gm]: 41, 3
- Transport [erm, vm]: 40, 0
- Fatty acid biosynthesis: 39, 11
- tRNA metabolism: 38, 37
- Terpenoid backbone biosynthesis: 34, 12
- Transport [c, lp]: 34, 0
- Biosynthesis of unsaturated fatty acids: 34, 6
- Steroid biosynthesis: 32, 16
- Transport [c, ce]: 32, 3
- Glycine, serine and threonine metabolism: 30, 20
- Transport [erm, mm]: 30, 0
- Cysteine and methionine metabolism: 29, 22
- Transport [c, er]: 29, 4
- Transport [c, p]: 26, 0
- Glycolysis / gluconeogenesis: 24, 19
- N-glycan biosynthesis: 24, 25
- Arginine and proline metabolism: 23, 16
- Glutathione metabolism: 23, 20
- Valine, leucine and isoleucine metabolism: 21, 9
- Complex alcohol metabolism: 21, 10
- Alanine, aspartate and glutamate metabolism: 20, 17
- Nicotinate and nicotinamide metabolism: 19, 15
- Pyruvate metabolism: 18, 15
- Starch and sucrose metabolism: 17, 13
- Citrate cycle (TCA cycle): 17, 18
- Transport [c, g]: 17, 5
- Fatty acid ester pathway: 17, 11
- Porphyrin and chlorophyll metabolism: 16, 16
- Riboflavin metabolism: 15, 10
- Phenylalanine, tyrosine and tryptophan biosynthesis: 15, 10
- Pentose phosphate pathway: 15, 13
- Transport [c, mm]: 15, 1
- Thiamine metabolism: 14, 6
- Transport [c, vm]: 14, 1
- Histidine metabolism: 12, 9
- Folate biosynthesis: 12, 8
- Sulfur metabolism: 12, 9
- Ubiquinone and other terpenoid-quinone biosynthesis: 11, 9
- Vitamin b6 metabolism: 11, 6
- Fructose and mannose metabolism: 11, 8
- Pantothenate and coa biosynthesis: 10, 8
- Tryptophan metabolism: 10, 6
- Tyrosine metabolism: 10, 5
- Galactose metabolism: 10, 4
- Dipeptidases: 10, 2
- One carbon pool by folate: 9, 9
- Arginine biosynthesis: 9, 8
- Glyoxylate and dicarboxylate metabolism: 9, 5
- Growth: 9, 0
- Lysine metabolism: 8, 10
- Phenylalanine metabolism: 8, 8
- Pentose and glucuronate interconversions: 8, 3
- Amino sugar and nucleotide sugar metabolism: 8, 6
- Alternate carbon metabolism: 8, 4
- Transport [erm, n]: 8, 0
- Transport [vm, gm]: 8, 0
- Transport [vm, ce]: 8, 0
- Glycosylphosphatidylinositol (gpi)-anchor biosynthesis: 7, 7
- Arachidonic acid metabolism: 6, 1
- Nitrogen metabolism: 6, 2
- Transport [c, gm]: 6, 0
- Transport [m, mm]: 6, 2
- Methylglyoxal metabolism: 6, 2
- Lipoic acid metabolism: 6, 3
- Butanoate metabolism: 5, 2
- Transport [p, m]: 5, 0
- Beta-alanine metabolism: 4, 1
- Oxidative phosphorylation: 4, 3
- C5-branched dibasic acid metabolism: 4, 3
- Transport [erm, er]: 4, 0
- Biotin metabolism: 3, 2
- Cellular response to anaerobic conditions: 3, 1
- Fatty acid degradation: 2, 1
- Propanoate metabolism: 2, 1
- Ascospore biosynthesis: 2, 1
- Superoxide metabolism: 2, 2
- Other: 2, 2
- Taurine and hypotaurine metabolism: 2, 0
- Transport [m, v]: 1, 1
- Threonylcarbamoyladenosine metabolism: 1, 1
- Peptidyl-diphthamide biosynthetic process: 1, 1

Biomass reaction biomass pseudoreaction: 55.3 ATP + 55.3 H2O + lipid + protein + carbohydrate + RNA + DNA + cofactor + ion => 55.3 ADP + biomass + 55.3 H+ + 55.3 phosphate